AGORA2 Salmonella enterica subsp enterica serovar Typhimurium str STm6: NAD metabolism
Organism: Salmonella enterica subsp enterica serovar Typhimurium str STm6
17 reactions and 27 genes.

reaction | equation | compartment | EC | gene rule | PMID
ASPO5: L-aspartate oxidase | L-aspartate + Fumarate -> H+ + Iminoaspartate + Succinate | cytosol | 1.4.3.16 | - | -
QULNS: quinolinate synthase | Dihydroxyacetone phosphate + Iminoaspartate -> 2 H2O + phosphate + quinolinate(2-) | cytosol | 4.1.99.- | B575_RS50960 | -
NNDPR: Nicotinate-Nucleotide Diphosphorylase (Carboxylating) | 2 H+ + 5-Phospho-alpha-D-ribose 1-diphosphate + quinolinate(2-) -> CO2 + Nicotinate D-ribonucleotide + Diphosphate | cytosol | 2.4.2.19 | B575_RS43665 or WP_001292018.1 | -
NNATr: Nicotinate-Nucleotide Adenylyltransferase | ATP + H+ + Nicotinate D-ribonucleotide -> Deamino-NAD+ + Diphosphate | cytosol | 2.7.7.1, 2.7.7.18 | B575_RS50415 or WP_001250067.1 or B575_RS50415 | -
NADS1: NAD synthase (nh3) | ATP + Deamino-NAD+ + Ammonium -> AMP + H+ + NAD+ + Diphosphate | cytosol | 6.3.1.5, 6.3.5.1 | B575_RS40210 or WP_000970045.1 | -
NADS2: NAD Synthase (Glutamine-Hydrolysing) | ATP + Deamino-NAD+ + L-glutamine + H2O -> AMP + L-glutamate + H+ + NAD+ + Diphosphate | cytosol | 6.3.5.1 | WP_000970045.1 | -
NNDMBRT: Nicotinate-nucleotide dimethylbenzimidazole phosphoribosyltransferase | 5,6-Dimethylbenzimidazole + Nicotinate D-ribonucleotide -> N1-(5-Phospho-alpha-D-ribosyl)-5,6-dimethylbenzimidazole + H+ + Nicotinate | cytosol | 2.4.2.21 | WP_001193983.1 or B575_RS45295 | -
NAPRT: NAPRTase | H+ + Nicotinate + 5-Phospho-alpha-D-ribose 1-diphosphate -> Nicotinate D-ribonucleotide + Diphosphate | cytosol | 2.4.2.11 | B575_RS40820 or WP_000191399.1 | -
NT5C: Nicotinate D-Ribonucleotide Phosphohydrolase | H2O + Nicotinate D-ribonucleotide -> Nicotinate D-ribonucleoside + phosphate | cytosol | 3.1.3.-, 3.1.3.5 | B575_RS49680 or B575_RS32470 or B575_RS43020 | -
NP1_r: nucleotide phosphatase | H+ + Nicotinate + alpha-D-Ribose 1-phosphate <-> Nicotinate D-ribonucleoside + phosphate | cytosol | 2.4.2.1 | B575_RS42710 or (WP_001119761.1 or WP_000224870.1) | -
NADK: NAD Kinase | ATP + NAD+ -> ADP + H+ + NADP+ | cytosol | 2.7.1.23 | B575_RS35085 or B575_RS51615 | -
NADK2: NAD kinase (dTTP) | dTTP + NAD+ -> dTDP + H+ + NADP+ | cytosol | 2.7.1.23 | B575_RS35085 or B575_RS51615 | -
NMNAT: nicotinamide-nucleotide adenylyltransferase | ATP + H+ + NMN -> NAD+ + Diphosphate | cytosol | 2.7.7.1, 2.7.7.18 | B575_RS42760 or WP_001250067.1 or B575_RS50415 | -
NMNPH: NMN phosphatase | ADP + H+ + NMN -> ATP + N-Ribosylnicotinamide | cytosol | 3.1.3.2 | B575_RS42760 or B575_RS43070 | -
PNP: Purine-Nucleoside Phosphorylase | phosphate + N-Ribosylnicotinamide <-> H+ + Nicotinamide + alpha-D-Ribose 1-phosphate | cytosol | 2.4.2.-, 2.4.2.1 | B575_RS42710 or (WP_001119761.1 or WP_000224870.1) | -
NNAM: nicotinamidase | H2O + Nicotinamide -> Nicotinate + Ammonium | cytosol | 3.5.1.19 | B575_RS40295 | -
THD1: NAD(P) transhydrogenase (B-specific) | NAD+ + NADPH <-> NADH + NADP+ | cytosol | 1.6.1.1 | (WP_001120789.1 or B575_RS32370) or B575_RS33205 or (WP_000014056.1 or B575_RS33210) | -

Genes: B575_RS35085, B575_RS51615, B575_RS40210, WP_000970045.1, B575_RS40820, WP_000191399.1, B575_RS42760, WP_001250067.1, B575_RS50415, B575_RS43070, B575_RS40295, WP_001193983.1, B575_RS45295, B575_RS43665, WP_001292018.1, B575_RS42710, WP_001119761.1, WP_000224870.1, B575_RS49680, B575_RS32470, B575_RS43020, B575_RS50960, WP_001120789.1, B575_RS32370, B575_RS33205, WP_000014056.1, B575_RS33210